Cardiolipin Biosynthesis CL(14:0/a-15:0/i-24:0/i-24:0) (SMP0202713, PW204406)

Organism: Homo sapiens
Category: Metabolic

Description:
Cardiolipin (CL) is an important component of the inner mitochondrial membrane where it constitutes about 20% of the total lipid composition. It is essential for the optimal function of numerous enzymes that are involved in mitochondrial energy metabolism (Wikipedia). Cardiolipin biosynthesis occurs mainly in the mitochondria, but there also exists an alternative synthesis route for CDP-diacylglycerol that takes place in the endoplasmic reticulum. This second route may supplement this pathway. All membrane-localized enzymes are coloured dark green in the image. First, dihydroxyacetone phosphate (or glycerone phosphate) from glycolysis is used by the cytosolic enzyme glycerol-3-phosphate dehydrogenase [NAD(+)] to synthesize sn-glycerol 3-phosphate. Second, the mitochondrial outer membrane enzyme glycerol-3-phosphate acyltransferase esterifies an acyl-group to the sn-1 position of sn-glycerol 3-phosphate to form 1-acyl-sn-glycerol 3-phosphate (lysophosphatidic acid or LPA). Third, the enzyme 1-acyl-sn-glycerol-3-phosphate acyltransferase converts LPA into phosphatidic acid (PA or 1,2-diacyl-sn-glycerol 3-phosphate) by esterifying an acyl-group to the sn-2 position of the glycerol backbone. PA is then transferred to the inner mitochondrial membrane to continue cardiolipin synthesis. Fourth, magnesium-dependent phosphatidate cytidylyltransferase catalyzes the conversion of PA into CDP-diacylglycerol. Fifth, CDP-diacylglycerol--glycerol-3-phosphate 3-phosphatidyltransferase synthesizes phosphatidylglycerophosphate (PGP). Sixth, phosphatidylglycerophosphatase and protein-tyrosine phosphatase dephosphorylates PGP to form phosphatidylglycerol (PG). Last, cardiolipin synthase catalyzes the synthesis of cardiolipin by transferring a phosphatidyl group from a second CDP-diacylglycerol to PG. It requires a divalent metal cation cofactor.

Reactions among these elements:
1. Dihydroxyacetone phosphate + NADH => Glycerol 3-phosphate + NAD; enzyme: Glycerol-3-phosphate dehydrogenase [NAD(+)], cytoplasmic (GPD1)
2. Tetradecanoyl-CoA  + Glycerol 3-phosphate => Coenzyme A + LysoPA(14:0/0:0); enzyme: Glycerol-3-phosphate acyltransferase (GPAM), glycerol-3-phosphate acyltransferase

Proteins:
Glycerol-3-phosphate dehydrogenase [NAD(+)], cytoplasmic (GPD1, P21695); 1-Acyl-sn-glycerol-3-phosphate acyltransferase epsilon (AGPAT5, Q9NUQ2); Phosphatidate cytidylyltransferase 2 (CDS2, O95674); CDP-diacylglycerol--glycerol-3-phosphate 3-phosphatidyltransferase, mitochondrial (PGS1, Q32NB8); Phosphatidylglycerophosphatase and protein-tyrosine phosphatase 1 (PTPMT1, Q8WUK0); Cardiolipin synthase (CRLS1, Q9UJA2); Glycerol-3-phosphate acyltransferase

Genes in the diagram:
GPAM

Metabolites:
Anteisopentadecanoyl-CoA; CDP-DG(i-24:0/i-24:0); Coenzyme A; Cytidine monophosphate; Cytidine triphosphate; Dihydroxyacetone phosphate; Glycerol 3-phosphate; Hydrogen Ion; LysoPA(14:0/0:0); NAD; NADH; PG(16:0/16:0); Phosphate; Pyrophosphate; Tetradecanoyl-CoA ; Water

References:
PMID 16678169, PMID 21173190, PMID 22409430, PMID 16460752, PMID 24549054, PMID 7772607, PMID 14702039, PMID 17974005